Glycolysis/gluconeogenesis in Enterococcus faecium HF50203
Subsystem of AGORA2 Enterococcus faecium HF50203, a genome-scale metabolic model of Enterococcus faecium HF50203, version 2.01. It holds 29 reactions and 38 genes.

reaction | equation | compartment | EC | gene rule | PMID
6PHBG: 6-phospho-beta-glucosidase | Water + Salicin 6-phosphate → 2-(Hydroxymethyl)phenol + D-Glucose 6-phosphate | cytosol | 3.2.1.86 | SS9_RS12770 or SS9_RS13380 or SS9_RS06610 or SS9_RS13385 | -
G6PI: alpha-D-Glucose 6-phosphate ketol-isomerase | D-Glucose 6-phosphate ⇌ beta-D-glucose 6-phosphate | cytosol | 5.3.1.9 | SS9_RS12525 | -
G6PI3: beta-D-Glucose 6-phosphate ketol-isomerase | beta-D-glucose 6-phosphate ⇌ D-Fructose 6-phosphate | cytosol | 5.3.1.9 | SS9_RS12525 | -
PFK: Phosphofructokinase | ATP + D-Fructose 6-phosphate → ADP + D-Fructose 1,6-bisphosphate + proton | cytosol | 2.7.1.11 | 1157483.3.1033_22.peg | -
FBA: Fructose-Bisphosphate Aldolase | D-Fructose 1,6-bisphosphate ⇌ Dihydroxyacetone phosphate + Glyceraldehyde 3-phosphate | cytosol | 4.1.2.13 | 1157483.3.1095_4.peg or 1157483.3.332_5.peg or 1157483.3.815_5.peg | -
TPI: Triose-Phosphate Isomerase | Dihydroxyacetone phosphate ⇌ Glyceraldehyde 3-phosphate | cytosol | 5.3.1.1 | 1157483.3.2154_45.peg | -
GAPD: Glyceraldehyde-3-Phosphate Dehydrogenase | Glyceraldehyde 3-phosphate + Nicotinamide adenine dinucleotide + hydrogenphosphate ⇌ 3-Phospho-D-glyceroyl phosphate + proton + Nicotinamide adenine dinucleotide - reduced | cytosol | 1.2.1.12, 1.2.1.59 | 1157483.3.1461_11.peg or 1157483.3.2156_11.peg | -
PGK: Phosphoglycerate Kinase | 3-Phospho-D-glycerate + ATP ⇌ 3-Phospho-D-glyceroyl phosphate + ADP | cytosol | 2.7.2.3 | 1157483.3.2155_30.peg | -
FBP: Fructose-Bisphosphatase | D-Fructose 1,6-bisphosphate + Water → D-Fructose 6-phosphate + hydrogenphosphate | cytosol | 3.1.3.11 | 1157483.3.2185_9.peg | -
PGI: Glucose-6-Phosphate Isomerase | D-Glucose 6-phosphate ⇌ D-Fructose 6-phosphate | cytosol | 5.3.1.9 | 1157483.3.1902_27.peg | -
PGMT2: phosphoglucomutase | beta D-Glucose 1-phosphate ⇌ beta-D-glucose 6-phosphate | cytosol | 5.4.2.2 | SS9_RS07100 or SS9_RS15660 or SS9_RS04995 or SS9_RS14365 | -
PGMT: Phosphoglucomutase | D-Glucose 1-phosphate ⇌ D-Glucose 6-phosphate | cytosol | 5.4.2.2, 5.4.2.5, 5.4.2.8 | SS9_RS13370 | -
6PHBG2: Salicin 6 phosphate glucohydrolase | Water + Salicin 6-phosphate → 2-(Hydroxymethyl)phenol + beta-D-glucose 6-phosphate | cytosol | 3.2.1.86 | SS9_RS12770 or SS9_RS13380 or SS9_RS13385 or SS9_RS06610 | -
AB6PGH: Arbutin 6-phosphate glucohydrolase | Arbutin 6-phosphate + Water → D-Glucose 6-phosphate + Hydroquinone | cytosol | 3.2.1.86 | SS9_RS06610 or SS9_RS13385 or SS9_RS12770 or SS9_RS13380 | -
AB6PGH2: Arbutin 6-phosphate glucohydrolase | Arbutin 6-phosphate + Water → beta-D-glucose 6-phosphate + Hydroquinone | cytosol | 3.2.1.86 | SS9_RS13380 or SS9_RS12770 or SS9_RS06610 or SS9_RS13385 | -
ACS: Acetyl Coenzyme A Synthetase | Acetate + ATP + Coenzyme A → Acetyl-CoA + AMP + Diphosphate | cytosol | 6.2.1.1 | - | -
PDHbr: pyruvate dehydrogenase (dihydrolipoamide) reversible | S-Acetyldihydrolipoamide + Coenzyme A ⇌ Acetyl-CoA + dihydrolipoamide | cytosol | 2.3.1.12 | SS9_RS10130 | -
PDHc: pyruvate dehydrogenase (dihydrolipoamide dehydrogenase) | dihydrolipoamide + Nicotinamide adenine dinucleotide → proton + lipoamide + Nicotinamide adenine dinucleotide - reduced | cytosol | 1.8.1.4 | SS9_RS10135 or SS9_RS14890 | -
ALCD2x: alcohol dehydrogenase (ethanol) | Ethanol + Nicotinamide adenine dinucleotide ⇌ Acetaldehyde + proton + Nicotinamide adenine dinucleotide - reduced | cytosol | 1.1.1.1, 1.1.1.71 | SS9_RS04240 or SS9_RS12755 | -
BGLA1: 6-phospho-beta-glucosidase | 6-Phospho-beta-D-glucosyl-(1,4)-D-glucose + Water → D-Glucose 6-phosphate + D-glucose | cytosol | 3.2.1.86 | SS9_RS12770 or SS9_RS13380 or SS9_RS06610 or SS9_RS13385 | -
GALM1r: aldose 1-epimerase (glucose), reversible | beta D-glucose ⇌ D-glucose | cytosol | 5.1.3.3 | SS9_RS14995 or SS9_RS04990 or SS9_RS05145 | -
HEX1: Hexokinase (D-Glucose:ATP) | ATP + D-glucose → ADP + D-Glucose 6-phosphate + proton | cytosol | 2.7.1.1, 2.7.1.2 | SS9_RS12400 | -
ENO: Enolase | D-Glycerate 2-phosphate ⇌ Water + Phosphoenolpyruvate | cytosol | 4.2.1.11 | 1157483.3.2153_3.peg | -
PYK: Pyruvate Kinase | ADP + proton + Phosphoenolpyruvate → ATP + Pyruvate | cytosol | 2.7.1.40 | 1157483.3.1034_36.peg | -
LDH_L: L-Lactate Dehydrogenase | L-lactate + Nicotinamide adenine dinucleotide ⇌ proton + Nicotinamide adenine dinucleotide - reduced + Pyruvate | cytosol | 1.1.1.27 | SS9_RS15185 or SS9_RS10850 | -
FRUK: fructose-1-phosphate kinase | ATP + D-Fructose 1-phosphate → ADP + D-Fructose 1,6-bisphosphate + proton | cytosol | 2.7.1.56 | unknown gene and SS9_RS11970 | -
HEXb: ATPD-glucose 6-phosphotransferase | ATP + beta D-glucose → ADP + beta-D-glucose 6-phosphate + proton | cytosol | 2.7.1.1 | SS9_RS12400 | -
PFK_2: Phosphofructokinase | ATP + D-Tagatose 6-phosphate → ADP + proton + D-Tagatose 1,6-biphosphate | cytosol | 2.7.1.11 | (SS9_RS11970 and unknown gene) or SS9_RS08285 | -
PGM: Phosphoglycerate Mutase | D-Glycerate 2-phosphate ⇌ 3-Phospho-D-glycerate | cytosol | 5.4.2.1, 5.4.2.11, 5.4.2.12 | 1157483.3.1744_33.peg or 1157483.3.2275_33.peg or 1157483.3.58_33.peg | -

Genes: SS9_RS12770, SS9_RS13380, SS9_RS06610, SS9_RS13385, SS9_RS04240, SS9_RS12755, 1157483.3.2153_3.peg, 1157483.3.1095_4.peg, 1157483.3.332_5.peg, 1157483.3.815_5.peg, 1157483.3.2185_9.peg, SS9_RS11970, SS9_RS12525, SS9_RS14995, SS9_RS04990, SS9_RS05145, 1157483.3.1461_11.peg, 1157483.3.2156_11.peg, SS9_RS12400, SS9_RS15185, SS9_RS10850, SS9_RS10130, SS9_RS10135, SS9_RS14890, 1157483.3.1033_22.peg, SS9_RS08285, 1157483.3.1902_27.peg, 1157483.3.2155_30.peg, 1157483.3.1744_33.peg, 1157483.3.2275_33.peg, 1157483.3.58_33.peg, SS9_RS13370, SS9_RS07100, SS9_RS15660, SS9_RS04995, SS9_RS14365, 1157483.3.1034_36.peg, 1157483.3.2154_45.peg